# Glyoxylate and dicarboxylate metabolism - Brachybacterium sp. GU-2
KEGG pathway brac00630
Organism: Brachybacterium sp. GU-2 (Prokaryotes > Bacteria > Actinomycetota > Brachybacterium)
Genes are placed on KEGG's reference pathway by orthology. The organism may not use every step.
Class: Metabolism > Carbohydrate metabolism

[Glyoxylate cycle (module M00012, partly present)]
Step 1: Acetyl-CoA + Oxaloacetate <=> Citrate. Citrate + CoA <=> Acetyl-CoA + H2O + Oxaloacetate (R00351, EC 2.3.3.1, 2.3.3.5). Catalysed by citrate synthase: RBL05_03080; 2-methylcitrate synthase: RBL05_03510.
Step 2: Citrate <=> cis-Aconitate. Citrate <=> cis-Aconitate + H2O (R01325, EC 4.2.1.3). Catalysed by aconitate hydratase A / 2-methylisocitrate dehydratase: acnA (RBL05_05490).
Step 3: cis-Aconitate <=> Isocitrate. Isocitrate <=> cis-Aconitate + H2O (R01900, EC 4.2.1.3). Catalysed by aconitate hydratase A / 2-methylisocitrate dehydratase: acnA.
Step 4: Isocitrate => Glyoxylate. Isocitrate <=> Succinate + Glyoxylate (R00479, EC 4.1.3.1). Catalysed by isocitrate/methylisocitrate lyase: aceA (RBL05_14900).
Step 5: Acetyl-CoA + Glyoxylate <=> (S)-Malate. (S)-Malate + CoA <=> Acetyl-CoA + H2O + Glyoxylate (R00472, EC 2.3.3.9). Catalysed by malate synthase: aceB (RBL05_14905).
Step 6: (S)-Malate <=> Oxaloacetate. Reaction R00342. No gene is listed for this step.

[Further reactions]
- Acetyl-CoA => Acetoacetyl-CoA. 2 Acetyl-CoA <=> CoA + Acetoacetyl-CoA (R00238, EC 2.3.1.9). Catalysed by acetyl-CoA C-acetyltransferase: RBL05_10455, RBL05_13945, RBL05_14475.
- Propanoyl-CoA => (S)-Methylmalonyl-CoA. ATP + Propanoyl-CoA + HCO3- <=> ADP + Orthophosphate + (S)-Methylmalonyl-CoA (R01859, EC 6.4.1.3). Catalysed by acetyl-CoA/propionyl-CoA/long-chain acyl-CoA carboxylase, biotin carboxylase, biotin carboxyl carrier protein: RBL05_09300; propionyl-CoA/long-chain acyl-CoA carboxylase carboxyl transferase subunit: RBL05_09280.
- Glycolate + Oxygen <=> Glyoxylate + Hydrogen peroxide (R00475, EC 1.1.3.15). Catalysed by glycolate dehydrogenase FAD-linked subunit: RBL05_01435.
- Hydrogen peroxide => Oxygen. 2 Hydrogen peroxide <=> Oxygen + 2 H2O (R00009, EC 1.11.1.6). Catalysed by catalase: RBL05_11695, RBL05_14695.
- Glyoxylate + L-Glutamate => 2-Oxoglutarate + Glycine. Glycine + 2-Oxoglutarate <=> Glyoxylate + L-Glutamate (R00372, EC 2.6.1.-). Catalysed by 2-aminoadipate transaminase: RBL05_02200.
- Glyoxylate => Glycine. L-Alanine + Glyoxylate <=> Pyruvate + Glycine (R00369, EC 2.6.1.-). Catalysed by 2-aminoadipate transaminase: RBL05_02200.
- Glycine => L-Serine. 5,10-Methylenetetrahydrofolate + Glycine + H2O <=> Tetrahydrofolate + L-Serine (R00945, EC 2.1.2.1). Catalysed by glycine hydroxymethyltransferase: glyA (RBL05_09410).
- Glycine => Ammonia. Glycine + Tetrahydrofolate + NAD+ <=> 5,10-Methylenetetrahydrofolate + Ammonia + CO2 + NADH + H+ (R01221, EC 1.4.1.27). Catalysed by glycine cleavage system P protein (glycine dehydrogenase): gcvP (RBL05_03775); dihydrolipoyl dehydrogenase: lpdA (RBL05_06710); glycine cleavage system H protein: gcvH (RBL05_03770).
- 2-Oxoglutarate + Glyoxylate => 2-Hydroxy-3-oxoadipate. 2-Hydroxy-3-oxoadipate + CO2 <=> 2-Oxoglutarate + Glyoxylate (R00474, EC 2.2.1.5). Catalysed by multifunctional 2-oxoglutarate metabolism enzyme: RBL05_08400.
- Glycolate => Glyoxylate. Glycolate + Acceptor <=> Glyoxylate + Reduced acceptor (R00476, EC 1.1.99.14). Catalysed by glycolate dehydrogenase FAD-linked subunit: RBL05_01435.
- L-Glutamate => L-Glutamine. ATP + L-Glutamate + Ammonia <=> ADP + Orthophosphate + L-Glutamine (R00253, EC 6.3.1.2). Catalysed by glutamine synthetase: glnA (RBL05_06745), RBL05_06790.
- D-Glycerate <=> 2-Hydroxy-3-oxopropanoate. D-Glycerate + NAD+ <=> 2-Hydroxy-3-oxopropanoate + NADH + H+ (R01745, EC 1.1.1.60). Catalysed by 2-hydroxy-3-oxopropionate reductase: RBL05_13885, RBL05_15440.
- D-Glycerate <=> 2-Hydroxy-3-oxopropanoate. D-Glycerate + NADP+ <=> 2-Hydroxy-3-oxopropanoate + NADPH + H+ (R01747, EC 1.1.1.60). Catalysed by 2-hydroxy-3-oxopropionate reductase: RBL05_13885, RBL05_15440.
- Acetate => Acetyl-CoA. ATP + Acetate + CoA <=> AMP + Diphosphate + Acetyl-CoA (R00235, EC 6.2.1.1). Catalysed by acetyl-CoA synthetase: acs (RBL05_03905).
- 4-Hydroxy-2-oxoglutarate <=> Pyruvate + Glyoxylate (R00470, EC 4.1.3.42). Catalysed by 2-dehydro-3-deoxyphosphogluconate aldolase / (4S)-4-hydroxy-2-oxoglutarate aldolase: RBL05_15455.
- N-Formylderivatives => Formate. Formamide + H2O <=> Formate + Ammonia (R00524, EC 3.5.1.49). Catalysed by formamidase: RBL05_03550.

[Modules complete in this genome]
- Glycine cleavage system (M00621)
